One subsystem of v1 (niazchebuet/mazie_CH), a genome-scale metabolic model of Zea mays: 298 reactions and 413 genes (part 9 of 16).
The model file names no subsystems; reactions are grouped by the subsystem or pathway that their identifiers have in BiGG, VMH, KEGG or MetaCyc, so a group may be only a fragment of its pathway.

reaction | equation | compartment | EC | gene rule | PMID
ATP phosphohydrolase | 14 H+ [ Mesophyll cytosol] + 3 ADP [ Mesophyll mitochondria] + 3 Orthophosphate [ Mesophyll mitochondria] => 14 H+ [ Mesophyll mitochondria] + 3 H2O [ Mesophyll mitochondria] + 3 ATP [ Mesophyll mitochondria] | several | - | LOC103638375 or LOC103638467 or LOC103638375 or GRMZM2G177107 or LOC103638375 or LOC103641553 or LOC103638375 or LOC542052 or LOC103638375 or LOC542048 or LOC103638375 or LOC100502231 or LOC103638375 or LOC100216710 or LOC103638375 or GRMZM2G329636 or LOC103638375 or LOC100382477 or LOC103638375 or AC220999.3_FG006 or LOC103638467 or GRMZM2G177107 or LOC103638467 or LOC103641553 or LOC103638467 or LOC542052 or LOC103638467 or LOC542048 or LOC103638467 or LOC100502231 or LOC103638467 or LOC100216710 or LOC103638467 or GRMZM2G329636 or LOC103638467 or LOC100382477 or LOC103638467 or AC220999.3_FG006 or GRMZM2G177107 or LOC103641553 or GRMZM2G177107 or LOC542052 or GRMZM2G177107 or LOC542048 or GRMZM2G177107 or LOC100502231 or GRMZM2G177107 or LOC100216710 or GRMZM2G177107 or GRMZM2G329636 or GRMZM2G177107 or LOC100382477 or GRMZM2G177107 or AC220999.3_FG006 or LOC103641553 or LOC542052 or LOC103641553 or LOC542048 or LOC103641553 or LOC100502231 or LOC103641553 or LOC100216710 or LOC103641553 or GRMZM2G329636 or LOC103641553 or LOC100382477 or LOC103641553 or AC220999.3_FG006 or LOC542052 or LOC542048 or LOC542052 or LOC100502231 or LOC542052 or LOC100216710 or LOC542052 or GRMZM2G329636 or LOC542052 or LOC100382477 or LOC542052 or AC220999.3_FG006 or LOC542048 or LOC100502231 or LOC542048 or LOC100216710 or LOC542048 or GRMZM2G329636 or LOC542048 or LOC100382477 or LOC542048 or AC220999.3_FG006 or LOC100502231 or LOC100216710 or LOC100502231 or GRMZM2G329636 or LOC100502231 or LOC100382477 or LOC100502231 or AC220999.3_FG006 or LOC100216710 or GRMZM2G329636 or LOC100216710 or LOC100382477 or LOC100216710 or AC220999.3_FG006 or GRMZM2G329636 or LOC100382477 or GRMZM2G329636 or AC220999.3_FG006 or LOC100382477 or AC220999.3_FG006 or LOC103627618 or LOC103627618 or LOC100282681 or LOC103647892 or LOC100282681 or GRMZM2G410812 or LOC103647892 or GRMZM2G410812 or LOC542348 or (LOC100284233 and LOC542160) or GRMZM5G836471 or LOC100502151 or LOC542052 or LOC103642112 or LOC103642079 or LOC103641937 or LOC100192818 or LOC103641772 or LOC100383541 or LOC103641592 or LOC100194100 or LOC103641492 or LOC100284258 or GRMZM2G333183 or LOC100501068 or LOC100191425 or cip1 or GRMZM5G825266 or LOC103640881 or LOC103640746 or LOC103640479 or LOC103639569 or LOC100274125 or LOC100382746 or LOC100191337 or LOC103639168 or LOC100193235 or LOC103639008 or LOC103638716 or LOC100273945 or LOC100285145 or LOC103638587 or LOC103638580 or LOC103638541 or LOC100037760 or LOC100279266 or mrpa3 or LOC103637972 or LOC100286184 or LOC100285781 or LOC103636522 or LOC103636202 or LOC103636076 or LOC100281534 or LOC103636062 or LOC103636060 or LOC100384366 or LOC100383831 or GRMZM2G474658 or LOC103635777 or LOC100280909 or LOC103635679 or LOC103635431 or LOC103635295 or LOC103635287 or LOC103635286 or LOC103635286 or LOC100383139 or LOC103635154 or LOC103634999 or LOC100279858 or LOC100285631 or LOC100194270 or LOC732810 or LOC103633239 or LOC732820 or LOC541979 or LOC103632890 or LOC542680 or LOC103632635 or LOC103632597 or LOC103632512 or LOC103640479 or LOC100280328 or LOC103632317 or LOC103632221 or LOC542303 or LOC103632020 or LOC541780 or LOC103630487 or LOC100281707 or AC188710.4_FGP006 or LOC100274559 or LOC103631348 or LOC103629823 or LOC103629799 or AC209050.3_FGP001 or LOC100273669 or LOC100502422 or LOC100279295 or LOC100381681 or LOC100501607 or LOC100192636 or LOC103627899 or LOC100273594 or LOC103627488 or LOC100502182 or LOC103627277 or LOC100383653 or LOC100282265 or LOC100217072 or LOC100283830 or LOC100286314 or LOC100191307 or AC233949.1_FGP004 or LOC100280733 or LOC100285409 or LOC103654853 or LOC103654816 or LOC103654810 or LOC100281598 or LOC103654425 or GRMZM2G075336 or LOC100191944 or LOC100273697 or GRMZM2G103186 or LOC103653413 or LOC100383137 or LOC100274199 or LOC103655210 or LOC100501077 or LOC100502003 or LOC103652783 or LOC103652718 or LOC103652678 or LOC103651638 or LOC100281587 or LOC103651606 or LOC103651594 or LOC100384044 or LOC100382151 or LOC100502173 or LOC103651308 or AC233882.1_FGP003 or LOC103652531 or LOC103652525 or GRMZM2G025860 or LOC103651251 or LOC100278788 or LOC103650874 or LOC103650860 or LOC100502226 or LOC100502226 or LOC103650682 or LOC100193153 or LOC100280013 or LOC100502231 or LOC103650065 or LOC100384030 or LOC103649551 or LOC100382096 or LOC542303 or LOC100383700 or LOC542517 or LOC100501258 or LOC103647953 or LOC103647932 or GRMZM2G109527 or LOC103646847 or LOC103648828 or LOC100502219 or LOC100383428 or LOC103646496 or LOC103646334 or LOC100281487 or LOC103646012 or LOC103645927 or GRMZM2G407032 or GRMZM2G329222 or LOC103648382 or LOC103648379 or LOC103645864 or LOC542048 or LOC100502270 or GRMZM2G135199 or pco097024a or LOC103643524 or LOC103643414 or LOC103643314 or LOC100384057 or LOC100272324 or GRMZM2G477872 or AC234203.1_FGP004 or LOC103640610 or LOC100284973 or LOC103636567 or LOC103634735 or LOC103634615 or LOC100273146 or LOC103634613 or LOC100285138 or LOC103644583 or LOC100216600 or LOC100278319 or lpa1 or LOC103631462 or LOC100501185 or LOC100383904 or LOC100383860 or LOC100383411 or LOC103627748 or LOC109939200 or LOC103627748 or LOC100282566 or LOC103627748 or GRMZM2G000223 or LOC103627748 or AC199911.5_FGP001 or LOC103627748 or GRMZM2G398062 or LOC103627748 or LOC100384143 or LOC103627748 or LOC103635676 or LOC103627748 or GRMZM2G326945 or LOC103627748 or LOC100283102 or LOC103627748 or LOC103626452 or LOC103627748 or LOC100283470 or LOC103627748 or GRMZM2G063271 or LOC103627748 or GRMZM2G319074 or LOC103627748 or atpI or LOC103627748 or atpB or LOC103627748 or LOC118473341 or LOC103627748 or LOC100193544 or LOC103627748 or LOC100193069 or LOC103627748 or LOC109942821 or LOC103627748 or LOC100383540 or LOC103627748 or LOC542328 or LOC103627748 or GRMZM2G066111 or LOC103627748 or atpH or LOC103627748 or GRMZM2G109418 or LOC103627748 or GRMZM2G470035 or LOC103627748 or LOC100286306 or LOC103627748 or sal1 or LOC103627748 or GRMZM2G080423 or LOC103627748 or LOC100274172 or LOC103627748 or LOC100191699 or LOC103627748 or LOC103640418 or LOC103627748 or LOC100285442 or LOC103627748 or LOC100283461 or LOC103627748 or GRMZM2G372709 or LOC103627748 or AC194341.4_FGP002 or LOC103627748 or LOC542589 or LOC103627748 or LOC100285771 or LOC103627748 or LOC100273417 or LOC103627748 or LOC100274576 or LOC103627748 or LOC103632620 or LOC103627748 or LOC100217265 or LOC103627748 or LOC100217265 or LOC103627748 or LOC100191627 or LOC103627748 or LOC100284505 or LOC103627748 or LOC100280574 or LOC103627748 or LOC100283904 or LOC103627748 or atp6 or LOC103627748 or GRMZM2G332102 or LOC103627748 or LOC103631267 or LOC103627748 or LOC100282598 or LOC103627748 or GRMZM2G701207 or LOC103627748 or GRMZM2G062854 or LOC103627748 or LOC100281819 or LOC103627748 or LOC103626681 or LOC103627748 or GRMZM2G391831 or LOC103627748 or LOC100280259 or LOC103627748 or GRMZM2G118558 or LOC103627748 or LOC100282837 or LOC103627748 or LOC100279292 or LOC103627748 or LOC100281924 or LOC103627748 or LOC100279894 or LOC103627748 or LOC542327 or LOC103627748 or LOC100502241 or LOC103627748 or LOC100192065 or LOC103627748 or LOC100272367 or LOC103627748 or LOC100286310 or LOC103627748 or LOC100282853 or LOC103627748 or LOC103651342 or LOC103627748 or LOC103651402 or LOC103627748 or GRMZM2G052088 or LOC103627748 or LOC100283237 or LOC103627748 or LOC100283198 or LOC103627748 or LOC100283291 or LOC103627748 or LOC100502155 or LOC103627748 or GRMZM2G449987 or LOC103627748 or LOC100283330 or LOC103627748 or LOC111365147 or LOC103627748 or LOC100216833 or LOC103627748 or LOC100384677 or LOC103627748 or LOC100281167 or LOC103627748 or LOC103649250 or LOC103627748 or LOC103649250 or LOC103627748 or GRMZM2G163233 or LOC103627748 or LOC100285025 or LOC103627748 or LOC103652900 or LOC103627748 or LOC100384625 or LOC103627748 or LOC100285852 or LOC103627748 or LOC103632677 or LOC103627748 or LOC103632677 or LOC103627748 or LOC100501636 or LOC103627748 or LOC100286310 or LOC103627748 or GRMZM2G041456 or LOC103627748 or LOC100272697 or LOC103627748 or ndhK or LOC103627748 or GRMZM2G448389 or LOC103627748 or LOC100192896 or LOC103627748 or LOC100194038 or LOC109939200 or LOC100282566 or LOC109939200 or GRMZM2G000223 or LOC109939200 or AC199911.5_FGP001 or LOC109939200 or GRMZM2G398062 or LOC109939200 or LOC100384143 or LOC109939200 or LOC103635676 or LOC109939200 or GRMZM2G326945 or LOC109939200 or LOC100283102 or LOC109939200 or LOC103626452 or LOC109939200 or LOC100283470 or LOC109939200 or GRMZM2G063271 or LOC109939200 or GRMZM2G319074 or LOC109939200 or atpI or LOC109939200 or atpB or LOC109939200 or LOC118473341 or LOC109939200 or LOC100193544 or LOC109939200 or LOC100193069 or LOC109939200 or LOC109942821 or LOC109939200 or LOC100383540 or LOC109939200 or LOC542328 or LOC109939200 or GRMZM2G066111 or LOC109939200 or atpH or LOC109939200 or GRMZM2G109418 or LOC109939200 or GRMZM2G470035 or LOC109939200 or LOC100286306 or LOC109939200 or sal1 or LOC109939200 or GRMZM2G080423 or LOC109939200 or LOC100274172 or LOC109939200 or LOC100191699 or LOC109939200 or LOC103640418 or LOC109939200 or LOC100285442 or LOC109939200 or LOC100283461 or LOC109939200 or GRMZM2G372709 or LOC109939200 or AC194341.4_FGP002 or LOC109939200 or LOC542589 or LOC109939200 or LOC100285771 or LOC109939200 or LOC100273417 or LOC109939200 or LOC100274576 or LOC109939200 or LOC103632620 or LOC109939200 or LOC100217265 or LOC109939200 or LOC100217265 or LOC109939200 or LOC100191627 or LOC109939200 or LOC100284505 or LOC109939200 or LOC100280574 or LOC109939200 or LOC100283904 or LOC109939200 or atp6 or LOC109939200 or GRMZM2G332102 or LOC109939200 or LOC103631267 or LOC109939200 or LOC100282598 or LOC109939200 or GRMZM2G701207 or LOC109939200 or GRMZM2G062854 or LOC109939200 or LOC100281819 or LOC109939200 or LOC103626681 or LOC109939200 or GRMZM2G391831 or LOC109939200 or LOC100280259 or LOC109939200 or GRMZM2G118558 or LOC109939200 or LOC100282837 or LOC109939200 or LOC100279292 or LOC109939200 or LOC100281924 or LOC109939200 or LOC100279894 or LOC109939200 or LOC542327 or LOC109939200 or LOC100502241 or LOC109939200 or LOC100192065 or LOC109939200 or LOC100272367 or LOC109939200 or LOC100286310 or LOC109939200 or LOC100282853 or LOC109939200 or LOC103651342 or LOC109939200 or LOC103651402 or LOC109939200 or GRMZM2G052088 or LOC109939200 or LOC100283237 or LOC109939200 or LOC100283198 or LOC109939200 or LOC100283291 or LOC109939200 or LOC100502155 or LOC109939200 or GRMZM2G449987 or LOC109939200 or LOC100283330 or LOC109939200 or LOC111365147 or LOC109939200 or LOC100216833 or LOC109939200 or LOC100384677 or LOC109939200 or LOC100281167 or LOC109939200 or LOC103649250 or LOC109939200 or LOC103649250 or LOC109939200 or GRMZM2G163233 or LOC109939200 or LOC100285025 or LOC109939200 or LOC103652900 or LOC109939200 or LOC100384625 or LOC109939200 or LOC100285852 or LOC109939200 or LOC103632677 or LOC109939200 or LOC103632677 or LOC109939200 or LOC100501636 or LOC109939200 or LOC100286310 or LOC109939200 or GRMZM2G041456 or LOC109939200 or LOC100272697 or LOC109939200 or ndhK or LOC109939200 or GRMZM2G448389 or LOC109939200 or LOC100192896 or LOC109939200 or LOC100194038 or LOC100282566 or GRMZM2G000223 or LOC100282566 or AC199911.5_FGP001 or LOC100282566 or GRMZM2G398062 or LOC100282566 or LOC100384143 or LOC100282566 or LOC103635676 or LOC100282566 or GRMZM2G326945 or LOC100282566 or LOC100283102 or LOC100282566 or LOC103626452 or LOC100282566 or LOC100283470 or LOC100282566 or GRMZM2G063271 or LOC100282566 or GRMZM2G319074 or LOC100282566 or atpI or LOC100282566 or atpB or LOC100282566 or LOC118473341 or LOC100282566 or LOC100193544 or LOC100282566 or LOC100193069 or LOC100282566 or LOC109942821 or LOC100282566 or LOC100383540 or LOC100282566 or LOC542328 or LOC100282566 or GRMZM2G066111 or LOC100282566 or atpH or LOC100282566 or GRMZM2G109418 or LOC100282566 or GRMZM2G470035 or LOC100282566 or LOC100286306 or LOC100282566 or sal1 or LOC100282566 or GRMZM2G080423 or LOC100282566 or LOC100274172 or LOC100282566 or LOC100191699 or LOC100282566 or LOC103640418 or LOC100282566 or LOC100285442 or LOC100282566 or LOC100283461 or LOC100282566 or GRMZM2G372709 or LOC100282566 or AC194341.4_FGP002 or LOC100282566 or LOC542589 or LOC100282566 or LOC100285771 or LOC100282566 or LOC100273417 or LOC100282566 or LOC100274576 or LOC100282566 or LOC103632620 or LOC100282566 or LOC100217265 or LOC100282566 or LOC100217265 or LOC100282566 or LOC100191627 or LOC100282566 or LOC100284505 or LOC100282566 or LOC100280574 or LOC100282566 or LOC100283904 or LOC100282566 or atp6 or LOC100282566 or GRMZM2G332102 or LOC100282566 or LOC103631267 or LOC100282566 or LOC100282598 or LOC100282566 or GRMZM2G701207 or LOC100282566 or GRMZM2G062854 or LOC100282566 or LOC100281819 or LOC100282566 or LOC103626681 or LOC100282566 or GRMZM2G391831 or LOC100282566 or LOC100280259 or LOC100282566 or GRMZM2G118558 or LOC100282566 or LOC100282837 or LOC100282566 or LOC100279292 or LOC100282566 or LOC100281924 or LOC100282566 or LOC100279894 or LOC100282566 or LOC542327 or LOC100282566 or LOC100502241 or LOC100282566 or LOC100192065 or LOC100282566 or LOC100272367 or LOC100282566 or LOC100286310 or LOC100282566 or LOC100282853 or LOC100282566 or LOC103651342 or LOC100282566 or LOC103651402 or LOC100282566 or GRMZM2G052088 or LOC100282566 or LOC100283237 or LOC100282566 or LOC100283198 or LOC100282566 or LOC100283291 or LOC100282566 or LOC100502155 or LOC100282566 or GRMZM2G449987 or LOC100282566 or LOC100283330 or LOC100282566 or LOC111365147 or LOC100282566 or LOC100216833 or LOC100282566 or LOC100384677 or LOC100282566 or LOC100281167 or LOC100282566 or LOC103649250 or LOC100282566 or LOC103649250 or LOC100282566 or GRMZM2G163233 or LOC100282566 or LOC100285025 or LOC100282566 or LOC103652900 or LOC100282566 or LOC100384625 or LOC100282566 or LOC100285852 or LOC100282566 or LOC103632677 or LOC100282566 or LOC103632677 or LOC100282566 or LOC100501636 or LOC100282566 or LOC100286310 or LOC100282566 or GRMZM2G041456 or LOC100282566 or LOC100272697 or LOC100282566 or ndhK or LOC100282566 or GRMZM2G448389 or LOC100282566 or LOC100192896 or LOC100282566 or LOC100194038 or GRMZM2G000223 or AC199911.5_FGP001 or GRMZM2G000223 or GRMZM2G398062 or GRMZM2G000223 or LOC100384143 or GRMZM2G000223 or LOC103635676 or GRMZM2G000223 or GRMZM2G326945 or GRMZM2G000223 or LOC100283102 or GRMZM2G000223 or LOC103626452 or GRMZM2G000223 or LOC100283470 or GRMZM2G000223 or GRMZM2G063271 or GRMZM2G000223 or GRMZM2G319074 or GRMZM2G000223 or atpI or GRMZM2G000223 or atpB or GRMZM2G000223 or LOC118473341 or GRMZM2G000223 or LOC100193544 or GRMZM2G000223 or LOC100193069 or GRMZM2G000223 or LOC109942821 or GRMZM2G000223 or LOC100383540 or GRMZM2G000223 or LOC542328 or GRMZM2G000223 or GRMZM2G066111 or GRMZM2G000223 or atpH or GRMZM2G000223 or GRMZM2G109418 or GRMZM2G000223 or GRMZM2G470035 or GRMZM2G000223 or LOC100286306 or GRMZM2G000223 or sal1 or GRMZM2G000223 or GRMZM2G080423 or GRMZM2G000223 or LOC100274172 or GRMZM2G000223 or LOC100191699 or GRMZM2G000223 or LOC103640418 or GRMZM2G000223 or LOC100285442 or GRMZM2G000223 or LOC100283461 or GRMZM2G000223 or GRMZM2G372709 or GRMZM2G000223 or AC194341.4_FGP002 or GRMZM2G000223 or LOC542589 or GRMZM2G000223 or LOC100285771 or GRMZM2G000223 or LOC100273417 or GRMZM2G000223 or LOC100274576 or GRMZM2G000223 or LOC103632620 or GRMZM2G000223 or LOC100217265 or GRMZM2G000223 or LOC100217265 or GRMZM2G000223 or LOC100191627 or GRMZM2G000223 or LOC100284505 or GRMZM2G000223 or LOC100280574 or GRMZM2G000223 or LOC100283904 or GRMZM2G000223 or atp6 or GRMZM2G000223 or GRMZM2G332102 or GRMZM2G000223 or LOC103631267 or GRMZM2G000223 or LOC100282598 or GRMZM2G000223 or GRMZM2G701207 or GRMZM2G000223 or GRMZM2G062854 or GRMZM2G000223 or LOC100281819 or GRMZM2G000223 or LOC103626681 or GRMZM2G000223 or GRMZM2G391831 or GRMZM2G000223 or LOC100280259 or GRMZM2G000223 or GRMZM2G118558 or GRMZM2G000223 or LOC100282837 or GRMZM2G000223 or LOC100279292 or GRMZM2G000223 or LOC100281924 or GRMZM2G000223 or LOC100279894 or GRMZM2G000223 or LOC542327 or GRMZM2G000223 or LOC100502241 or GRMZM2G000223 or LOC100192065 or GRMZM2G000223 or LOC100272367 or GRMZM2G000223 or LOC100286310 or GRMZM2G000223 or LOC100282853 or GRMZM2G000223 or LOC103651342 or GRMZM2G000223 or LOC103651402 or GRMZM2G000223 or GRMZM2G052088 or GRMZM2G000223 or LOC100283237 or GRMZM2G000223 or LOC100283198 or GRMZM2G000223 or LOC100283291 or GRMZM2G000223 or LOC100502155 or GRMZM2G000223 or GRMZM2G449987 or GRMZM2G000223 or LOC100283330 or GRMZM2G000223 or LOC111365147 or GRMZM2G000223 or LOC100216833 or GRMZM2G000223 or LOC100384677 or GRMZM2G000223 or LOC100281167 or GRMZM2G000223 or LOC103649250 or GRMZM2G000223 or LOC103649250 or GRMZM2G000223 or GRMZM2G163233 or GRMZM2G000223 or LOC100285025 or GRMZM2G000223 or LOC103652900 or GRMZM2G000223 or LOC100384625 or GRMZM2G000223 or LOC100285852 or GRMZM2G000223 or LOC103632677 or GRMZM2G000223 or LOC103632677 or GRMZM2G000223 or LOC100501636 or GRMZM2G000223 or LOC100286310 or GRMZM2G000223 or GRMZM2G041456 or GRMZM2G000223 or LOC100272697 or GRMZM2G000223 or ndhK or GRMZM2G000223 or GRMZM2G448389 or GRMZM2G000223 or LOC100192896 or GRMZM2G000223 or LOC100194038 or AC199911.5_FGP001 or GRMZM2G398062 or AC199911.5_FGP001 or LOC100384143 or AC199911.5_FGP001 or LOC103635676 or AC199911.5_FGP001 or GRMZM2G326945 or AC199911.5_FGP001 or LOC100283102 or AC199911.5_FGP001 or LOC103626452 or AC199911.5_FGP001 or LOC100283470 or AC199911.5_FGP001 or GRMZM2G063271 or AC199911.5_FGP001 or GRMZM2G319074 or AC199911.5_FGP001 or atpI or AC199911.5_FGP001 or atpB or AC199911.5_FGP001 or LOC118473341 or AC199911.5_FGP001 or LOC100193544 or AC199911.5_FGP001 or LOC100193069 or AC199911.5_FGP001 or LOC109942821 or AC199911.5_FGP001 or LOC100383540 or AC199911.5_FGP001 or LOC542328 or AC199911.5_FGP001 or GRMZM2G066111 or AC199911.5_FGP001 or atpH or AC199911.5_FGP001 or GRMZM2G109418 or AC199911.5_FGP001 or GRMZM2G470035 or AC199911.5_FGP001 or LOC100286306 or AC199911.5_FGP001 or sal1 or AC199911.5_FGP001 or GRMZM2G080423 or AC199911.5_FGP001 or LOC100274172 or AC199911.5_FGP001 or LOC100191699 or AC199911.5_FGP001 or LOC103640418 or AC199911.5_FGP001 or LOC100285442 or AC199911.5_FGP001 or LOC100283461 or AC199911.5_FGP001 or GRMZM2G372709 or AC199911.5_FGP001 or AC194341.4_FGP002 or AC199911.5_FGP001 or LOC542589 or AC199911.5_FGP001 or LOC100285771 or AC199911.5_FGP001 or LOC100273417 or AC199911.5_FGP001 or LOC100274576 or AC199911.5_FGP001 or LOC103632620 or AC199911.5_FGP001 or LOC100217265 or AC199911.5_FGP001 or LOC100217265 or AC199911.5_FGP001 or LOC100191627 or AC199911.5_FGP001 or LOC100284505 or AC199911.5_FGP001 or LOC100280574 or AC199911.5_FGP001 or LOC100283904 or AC199911.5_FGP001 or atp6 or AC199911.5_FGP001 or GRMZM2G332102 or AC199911.5_FGP001 or LOC103631267 or AC199911.5_FGP001 or LOC100282598 or AC199911.5_FGP001 or GRMZM2G701207 or AC199911.5_FGP001 or GRMZM2G062854 or AC199911.5_FGP001 or LOC100281819 or AC199911.5_FGP001 or LOC103626681 or AC199911.5_FGP001 or GRMZM2G391831 or AC199911.5_FGP001 or LOC100280259 or AC199911.5_FGP001 or GRMZM2G118558 or AC199911.5_FGP001 or LOC100282837 or AC199911.5_FGP001 or LOC100279292 or AC199911.5_FGP001 or LOC100281924 or AC199911.5_FGP001 or LOC100279894 or AC199911.5_FGP001 or LOC542327 or AC199911.5_FGP001 or LOC100502241 or AC199911.5_FGP001 or LOC100192065 or AC199911.5_FGP001 or LOC100272367 or AC199911.5_FGP001 or LOC100286310 or AC199911.5_FGP001 or LOC100282853 or AC199911.5_FGP001 or LOC103651342 or AC199911.5_FGP001 or LOC103651402 or AC199911.5_FGP001 or GRMZM2G052088 or AC199911.5_FGP001 or LOC100283237 or AC199911.5_FGP001 or LOC100283198 or AC199911.5_FGP001 or LOC100283291 or AC199911.5_FGP001 or LOC100502155 or AC199911.5_FGP001 or GRMZM2G449987 or AC199911.5_FGP001 or LOC100283330 or AC199911.5_FGP001 or LOC111365147 or AC199911.5_FGP001 or LOC100216833 or AC199911.5_FGP001 or LOC100384677 or AC199911.5_FGP001 or LOC100281167 or AC199911.5_FGP001 or LOC103649250 or AC199911.5_FGP001 or LOC103649250 or AC199911.5_FGP001 or GRMZM2G163233 or AC199911.5_FGP001 or LOC100285025 or AC199911.5_FGP001 or LOC103652900 or AC199911.5_FGP001 or LOC100384625 or AC199911.5_FGP001 or LOC100285852 or AC199911.5_FGP001 or LOC103632677 or AC199911.5_FGP001 or LOC103632677 or AC199911.5_FGP001 or LOC100501636 or AC199911.5_FGP001 or LOC100286310 or AC199911.5_FGP001 or GRMZM2G041456 or AC199911.5_FGP001 or LOC100272697 or AC199911.5_FGP001 or ndhK or AC199911.5_FGP001 or GRMZM2G448389 or AC199911.5_FGP001 or LOC100192896 or AC199911.5_FGP001 or LOC100194038 or GRMZM2G398062 or LOC100384143 or GRMZM2G398062 or LOC103635676 or GRMZM2G398062 or GRMZM2G326945 or GRMZM2G398062 or LOC100283102 or GRMZM2G398062 or LOC103626452 or GRMZM2G398062 or LOC100283470 or GRMZM2G398062 or GRMZM2G063271 or GRMZM2G398062 or GRMZM2G319074 or GRMZM2G398062 or atpI or GRMZM2G398062 or atpB or GRMZM2G398062 or LOC118473341 or GRMZM2G398062 or LOC100193544 or GRMZM2G398062 or LOC100193069 or GRMZM2G398062 or LOC109942821 or GRMZM2G398062 or LOC100383540 or GRMZM2G398062 or LOC542328 or GRMZM2G398062 or GRMZM2G066111 or GRMZM2G398062 or atpH or GRMZM2G398062 or GRMZM2G109418 or GRMZM2G398062 or GRMZM2G470035 or GRMZM2G398062 or LOC100286306 or GRMZM2G398062 or sal1 or GRMZM2G398062 or GRMZM2G080423 or GRMZM2G398062 or LOC100274172 or GRMZM2G398062 or LOC100191699 or GRMZM2G398062 or LOC103640418 or GRMZM2G398062 or LOC100285442 or GRMZM2G398062 or LOC100283461 or GRMZM2G398062 or GRMZM2G372709 or GRMZM2G398062 or AC194341.4_FGP002 or GRMZM2G398062 or LOC542589 or GRMZM2G398062 or LOC100285771 or GRMZM2G398062 or LOC100273417 or GRMZM2G398062 or LOC100274576 or GRMZM2G398062 or LOC103632620 or GRMZM2G398062 or LOC100217265 or GRMZM2G398062 or LOC100217265 or GRMZM2G398062 or LOC100191627 or GRMZM2G398062 or LOC100284505 or GRMZM2G398062 or LOC100280574 or GRMZM2G398062 or LOC100283904 or GRMZM2G398062 or atp6 or GRMZM2G398062 or GRMZM2G332102 or GRMZM2G398062 or LOC103631267 or GRMZM2G398062 or LOC100282598 or GRMZM2G398062 or GRMZM2G701207 or GRMZM2G398062 or GRMZM2G062854 or GRMZM2G398062 or LOC100281819 or GRMZM2G398062 or LOC103626681 or GRMZM2G398062 or GRMZM2G391831 or GRMZM2G398062 or LOC100280259 or GRMZM2G398062 or GRMZM2G118558 or GRMZM2G398062 or LOC100282837 or GRMZM2G398062 or LOC100279292 or GRMZM2G398062 or LOC100281924 or GRMZM2G398062 or LOC100279894 or GRMZM2G398062 or LOC542327 or GRMZM2G398062 or LOC100502241 or GRMZM2G398062 or LOC100192065 or GRMZM2G398062 or LOC100272367 or GRMZM2G398062 or LOC100286310 or GRMZM2G398062 or LOC100282853 or GRMZM2G398062 or LOC103651342 or GRMZM2G398062 or LOC103651402 or GRMZM2G398062 or GRMZM2G052088 or GRMZM2G398062 or LOC100283237 or GRMZM2G398062 or LOC100283198 or GRMZM2G398062 or LOC100283291 or GRMZM2G398062 or LOC100502155 or GRMZM2G398062 or GRMZM2G449987 or GRMZM2G398062 or LOC100283330 or GRMZM2G398062 or LOC111365147 or GRMZM2G398062 or LOC100216833 or GRMZM2G398062 or LOC100384677 or GRMZM2G398062 or LOC100281167 or GRMZM2G398062 or LOC103649250 or GRMZM2G398062 or LOC103649250 or GRMZM2G398062 or GRMZM2G163233 or GRMZM2G398062 or LOC100285025 or GRMZM2G398062 or LOC103652900 or GRMZM2G398062 or LOC100384625 or GRMZM2G398062 or LOC100285852 or GRMZM2G398062 or LOC103632677 or GRMZM2G398062 or LOC103632677 or GRMZM2G398062 or LOC100501636 or GRMZM2G398062 or LOC100286310 or GRMZM2G398062 or GRMZM2G041456 or GRMZM2G398062 or LOC100272697 or GRMZM2G398062 or ndhK or GRMZM2G398062 or GRMZM2G448389 or GRMZM2G398062 or LOC100192896 or GRMZM2G398062 or LOC100194038 or LOC100384143 or LOC103635676 or LOC100384143 or GRMZM2G326945 or LOC100384143 or LOC100283102 or LOC100384143 or LOC103626452 or LOC100384143 or LOC100283470 or LOC100384143 or GRMZM2G063271 or LOC100384143 or GRMZM2G319074 or LOC100384143 or atpI or LOC100384143 or atpB or LOC100384143 or LOC118473341 or LOC100384143 or LOC100193544 or LOC100384143 or LOC100193069 or LOC100384143 or LOC109942821 or LOC100384143 or LOC100383540 or LOC100384143 or LOC542328 or LOC100384143 or GRMZM2G066111 or LOC100384143 or atpH or LOC100384143 or GRMZM2G109418 or LOC100384143 or GRMZM2G470035 or LOC100384143 or LOC100286306 or LOC100384143 or sal1 or LOC100384143 or GRMZM2G080423 or LOC100384143 or LOC100274172 or LOC100384143 or LOC100191699 or LOC100384143 or LOC103640418 or LOC100384143 or LOC100285442 or LOC100384143 or LOC100283461 or LOC100384143 or GRMZM2G372709 or LOC100384143 or AC194341.4_FGP002 or LOC100384143 or LOC542589 or LOC100384143 or LOC100285771 or LOC100384143 or LOC100273417 or LOC100384143 or LOC100274576 or LOC100384143 or LOC103632620 or LOC100384143 or LOC100217265 or LOC100384143 or LOC100217265 or LOC100384143 or LOC100191627 or LOC100384143 or LOC100284505 or LOC100384143 or LOC100280574 or LOC100384143 or LOC100283904 or LOC100384143 or atp6 or LOC100384143 or GRMZM2G332102 or LOC100384143 or LOC103631267 or LOC100384143 or LOC100282598 or LOC100384143 or GRMZM2G701207 or LOC100384143 or GRMZM2G062854 or LOC100384143 or LOC100281819 or LOC100384143 or LOC103626681 or LOC100384143 or GRMZM2G391831 or LOC100384143 or LOC100280259 or LOC100384143 or GRMZM2G118558 or LOC100384143 or LOC100282837 or LOC100384143 or LOC100279292 or LOC100384143 or LOC100281924 or LOC100384143 or LOC100279894 or LOC100384143 or LOC542327 or LOC100384143 or LOC100502241 or LOC100384143 or LOC100192065 or LOC100384143 or LOC100272367 or LOC100384143 or LOC100286310 or LOC100384143 or LOC100282853 or LOC100384143 or LOC103651342 or LOC100384143 or LOC103651402 or LOC100384143 or GRMZM2G052088 or LOC100384143 or LOC100283237 or LOC100384143 or LOC100283198 or LOC100384143 or LOC100283291 or LOC100384143 or LOC100502155 or LOC100384143 or GRMZM2G449987 or LOC100384143 or LOC100283330 or LOC100384143 or LOC111365147 or LOC100384143 or LOC100216833 or LOC100384143 or LOC100384677 or LOC100384143 or LOC100281167 or LOC100384143 or LOC103649250 or LOC100384143 or LOC103649250 or LOC100384143 or GRMZM2G163233 or LOC100384143 or LOC100285025 or LOC100384143 or LOC103652900 or LOC100384143 or LOC100384625 or LOC100384143 or LOC100285852 or LOC100384143 or LOC103632677 or LOC100384143 or LOC103632677 or LOC100384143 or LOC100501636 or LOC100384143 or LOC100286310 or LOC100384143 or GRMZM2G041456 or LOC100384143 or LOC100272697 or LOC100384143 or ndhK or LOC100384143 or GRMZM2G448389 or LOC100384143 or LOC100192896 or LOC100384143 or LOC100194038 or LOC103635676 or GRMZM2G326945 or LOC103635676 or LOC100283102 or LOC103635676 or LOC103626452 or LOC103635676 or LOC100283470 or LOC103635676 or GRMZM2G063271 or LOC103635676 or GRMZM2G319074 or LOC103635676 or atpI or LOC103635676 or atpB or LOC103635676 or LOC118473341 or LOC103635676 or LOC100193544 or LOC103635676 or LOC100193069 or LOC103635676 or LOC109942821 or LOC103635676 or LOC100383540 or LOC103635676 or LOC542328 or LOC103635676 or GRMZM2G066111 or LOC103635676 or atpH or LOC103635676 or GRMZM2G109418 or LOC103635676 or GRMZM2G470035 or LOC103635676 or LOC100286306 or LOC103635676 or sal1 or LOC103635676 or GRMZM2G080423 or LOC103635676 or LOC100274172 or LOC103635676 or LOC100191699 or LOC103635676 or LOC103640418 or LOC103635676 or LOC100285442 or LOC103635676 or LOC100283461 or LOC103635676 or GRMZM2G372709 or LOC103635676 or AC194341.4_FGP002 or LOC103635676 or LOC542589 or LOC103635676 or LOC100285771 or LOC103635676 or LOC100273417 or LOC103635676 or LOC100274576 or LOC103635676 or LOC103632620 or LOC103635676 or LOC100217265 or LOC103635676 or LOC100217265 or LOC103635676 or LOC100191627 or LOC103635676 or LOC100284505 or LOC103635676 or LOC100280574 or LOC103635676 or LOC100283904 or LOC103635676 or atp6 or LOC103635676 or GRMZM2G332102 or LOC103635676 or LOC103631267 or LOC103635676 or LOC100282598 or LOC103635676 or GRMZM2G701207 or LOC103635676 or GRMZM2G062854 or LOC103635676 or LOC100281819 or LOC103635676 or LOC103626681 or LOC103635676 or GRMZM2G391831 or LOC103635676 or LOC100280259 or LOC103635676 or GRMZM2G118558 or LOC103635676 or LOC100282837 or LOC103635676 or LOC100279292 or LOC103635676 or LOC100281924 or LOC103635676 or LOC100279894 or LOC103635676 or LOC542327 or LOC103635676 or LOC100502241 or LOC103635676 or LOC100192065 or LOC103635676 or LOC100272367 or LOC103635676 or LOC100286310 or LOC103635676 or LOC100282853 or LOC103635676 or LOC103651342 or LOC103635676 or LOC103651402 or LOC103635676 or GRMZM2G052088 or LOC103635676 or LOC100283237 or LOC103635676 or LOC100283198 or LOC103635676 or LOC100283291 or LOC103635676 or LOC100502155 or LOC103635676 or GRMZM2G449987 or LOC103635676 or LOC100283330 or LOC103635676 or LOC111365147 or LOC103635676 or LOC100216833 or LOC103635676 or LOC100384677 or LOC103635676 or LOC100281167 or LOC103635676 or LOC103649250 or LOC103635676 or LOC103649250 or LOC103635676 or GRMZM2G163233 or LOC103635676 or LOC100285025 or LOC103635676 or LOC103652900 or LOC103635676 or LOC100384625 or LOC103635676 or LOC100285852 or LOC103635676 or LOC103632677 or LOC103635676 or LOC103632677 or LOC103635676 or LOC100501636 or LOC103635676 or LOC100286310 or LOC103635676 or GRMZM2G041456 or LOC103635676 or LOC100272697 or LOC103635676 or ndhK or LOC103635676 or GRMZM2G448389 or LOC103635676 or LOC100192896 or LOC103635676 or LOC100194038 or GRMZM2G326945 or LOC100283102 or GRMZM2G326945 or LOC103626452 or GRMZM2G326945 or LOC100283470 or GRMZM2G326945 or GRMZM2G063271 or GRMZM2G326945 or GRMZM2G319074 or GRMZM2G326945 or atpI or GRMZM2G326945 | -

Subsystem: Purine metabolism